Primary bile acid biosynthesis in an organism or community that the file does not name
Subsystem of Prevotella ruminicola (ewi-byte/CowmunityModel), a genome-scale metabolic model of an organism or community that the file does not name. It holds 6 reactions and 2 genes.
The model file names no subsystems; reactions are grouped by the subsystem or pathway that their identifiers have in BiGG, VMH, KEGG or MetaCyc, so a group may be only a fragment of its pathway.

- H2O + Taurocholate <-> Taurine + Cholate in the cytosol_0. Taurocholate amidohydrolase (EC 3.5.1.24), encoded by fig|81582.3.peg.894.
- H2O + Taurochenodeoxycholate <-> Taurine + Chenodiol in the cytosol_0. chenodeoxycholoyltaurine amidohydrolase (EC 3.5.1.24, 3.5.1.74), encoded by fig|81582.3.peg.894.
- H2O + Glycochenodeoxycholate <-> Glycine + Chenodiol in the cytosol_0. Glycochenodeoxycholate amidohydrolase (EC 3.5.1.24), encoded by fig|81582.3.peg.894.
- H2O + Glycocholate <-> Glycine + Cholate in the cytosol_0. Glycocholate amidohydrolase (EC 3.5.1.24), encoded by fig|81582.3.peg.894.
- Propionyl-CoA + Choloyl-CoA <-> CoA + 3alpha,7alpha,12alpha-Trihydroxy-5beta-24-oxocholestanoyl-CoA in the cytosol_0. 3alpha 7alpha 12alpha trihydroxy 5beta cholanoyl CoA propanoyl CoA C acyltransferase (EC 2.3.1.176), encoded by fig|81582.3.peg.628.
- Propionyl-CoA + Chenodeoxycholoyl-CoA <-> CoA + 3alpha,7alpha-Dihydroxy-5beta-24-oxocholestanoyl-CoA in the cytosol_0. Propanoyl-CoA:acetyl-CoA C-acyltransferase (EC 2.3.1.176), encoded by fig|81582.3.peg.628.